Pathway: 2-Oxocarboxylic acid metabolism - Nanoarchaeum equitans
KEGG pathway neq01210
Organism: Nanoarchaeum equitans (Prokaryotes > Archaea > Nanobdellota > Nanoarchaeum)
The steps and any description are KEGG's general ones. This genome's genes are matched to them by orthology.
Class: Pathway map

Reactions:
- 3-Methyl-2-oxobutanoic acid <=> L-Valine. L-Valine + 2-Oxoglutarate <=> 3-Methyl-2-oxobutanoic acid + L-Glutamate (R01214, EC 2.6.1.42). Catalysed by branched-chain amino acid aminotransferase: NEQ190.
- (S)-3-Methyl-2-oxopentanoic acid <=> L-Isoleucine. L-Isoleucine + 2-Oxoglutarate <=> (S)-3-Methyl-2-oxopentanoic acid + L-Glutamate (R02199, EC 2.6.1.42). Catalysed by branched-chain amino acid aminotransferase: NEQ190.
- 2-Oxobutanoate <=> (S)-2-Aminobutanoate. (S)-2-Aminobutanoate + 2-Oxoglutarate <=> 2-Oxobutanoate + L-Glutamate (R10991, EC 2.6.1.42). Catalysed by branched-chain amino acid aminotransferase: NEQ190.
- 4-Methyl-2-oxopentanoate <=> L-Leucine. L-Leucine + 2-Oxoglutarate <=> 4-Methyl-2-oxopentanoate + L-Glutamate (R01090, EC 2.6.1.42). Catalysed by branched-chain amino acid aminotransferase: NEQ190.
- Links 2-Oxo-5-methylthiopentanoic acid and Homomethionine. 2-Oxo-5-methylthiopentanoic acid + L-Amino acid <=> Homomethionine + 2-Oxo acid (R08622, EC 2.6.1.-). Catalysed by branched-chain amino acid aminotransferase: NEQ190.
- Links 2-Oxo-6-methylthiohexanoic acid and Dihomomethionine. 2-Oxo-6-methylthiohexanoic acid + L-Amino acid <=> Dihomomethionine + 2-Oxo acid (R08626, EC 2.6.1.-). Catalysed by branched-chain amino acid aminotransferase: NEQ190.
